One subsystem of MGYG000317366.gff (ParkinsonLab/ChickenGIT_modeling), a genome-scale metabolic model of an organism or community that the file does not name: 16 reactions and 7 genes.

1. 2-phospho-D-glycerate hydro-lyase (phosphoenolpyruvate-forming), EC 4.2.1.11
   2-Phospho-D-glycerate <=> H2O + Phosphoenolpyruvate  (cytosol)
   Genes: MGYG000317366_31_5378_6643
   KEGG R00658; MetaNetX MNXR97932

2. D-Fructose-1,6-bisphosphate 1-phosphohydrolase, EC 3.1.3.11
   H2O + D-fructose-1,6-bisphosphate => Phosphate + D-fructose-6-phosphate  (cytosol)
   Genes: MGYG000317366_2_43124_45031
   KEGG R00762; MetaNetX MNXR106670

3. D-glucose-6-phosphate aldose-ketose-isomerase, EC 5.3.1.9
   D-glucose-6-phosphate <=> D-fructose-6-phosphate  (cytosol)
   Genes: MGYG000317366_8_37742_36444
   KEGG R00771; MetaNetX MNXR106678

4. beta-D-Glucose 6-phosphate ketol-isomerase, EC 5.3.1.9
   beta-D-Glucose 6-phosphate <=> D-fructose-6-phosphate  (cytosol)
   Genes: MGYG000317366_8_37742_36444

5. D-fructose-1,6-bisphosphate D-glyceraldehyde-3-phosphate-lyase (glycerone-phosphate-forming), EC 4.1.2.13, 4.1.2.7
   D-fructose-1,6-bisphosphate <=> Glycerone-phosphate + Glyceraldehyde3-phosphate  (cytosol)
   Genes: MGYG000317366_2_139637_138717
   KEGG R01068; MetaNetX MNXR99459

6. D-glyceraldehyde-3-phosphate aldose-ketose-isomerase, EC 5.3.1.1
   Glyceraldehyde3-phosphate <=> Glycerone-phosphate  (cytosol)
   Genes: MGYG000317366_31_2024_2767
   KEGG R01015; MetaNetX MNXR104918

7. Sedoheptulose 1,7-bisphosphate D-glyceraldehyde-3-phosphate-lyase, EC 4.1.2.13, 4.1.2.7
   Sedoheptulose 1,7-bisphosphate <=> Glycerone-phosphate + D-Erythrose4-phosphate  (cytosol)
   Genes: MGYG000317366_2_139637_138717
   KEGG R01829; MetaNetX MNXR99461

8. D-Fructose 1-phosphate D-glyceraldehyde-3-phosphate-lyase, EC 4.1.2.13, 4.1.2.7
   D-fructose-1-phosphate <=> Glycerone-phosphate + D-Glyceraldehyde  (cytosol)
   Genes: MGYG000317366_2_139637_138717
   KEGG R02568; MetaNetX MNXR99460

9. beta-D-fructose-1,6-bisphosphate D-glyceraldehyde-3-phosphate-lyase (glycerone-phosphate-forming), EC 4.1.2.13, 4.1.2.7
   1,6-di-O-phosphonato-beta-D-fructofuranose <=> Glycerone-phosphate + Glyceraldehyde3-phosphate  (cytosol)
   Genes: MGYG000317366_2_139637_138717

10. 2-Phospho-D-glycerate 2,3-phosphomutase, EC 5.4.2.12
   2-Phospho-D-glycerate <=> 3-Phosphoglycerate  (cytosol)
   Genes: MGYG000317366_31_2939_4447
   KEGG R01518; MetaNetX MNXR102547

11. ATP:3-phospho-D-glycerate 1-phosphotransferase, EC 2.7.2.3
   ATP + 3-Phosphoglycerate <=> ADP + 1,3-Bisphospho-D-glycerate  (cytosol)
   Genes: MGYG000317366_31_627_1868
   KEGG R01512; MetaNetX MNXR102538

12. alpha-D-Glucose 6-phosphate ketol-isomerase, EC 5.3.1.9
   D-glucose-6-phosphate <=> beta-D-Glucose 6-phosphate  (cytosol)
   Genes: MGYG000317366_8_37742_36444

13. 3-Phospho-D-erythronate hydro-lyase, EC 4.2.1.11
   3-Phospho-D-erythronate <=> H2O + Phosphoenol-4-deoxy-3-tetrulosonate  (cytosol)
   Genes: MGYG000317366_31_5378_6643
   KEGG R04206; MetaNetX MNXR108733

14. alpha-D-Glucose 6-phosphate ketol-isomerase, EC 5.3.1.9
   6-O-phosphonato-alpha-D-glucopyranose <=> 6-O-phosphonato-beta-D-fructofuranose  (cytosol)
   Genes: MGYG000317366_8_37742_36444

15. beta-D-Fructose 1,6-bisphosphate 1-phosphohydrolase, EC 3.1.3.11
   H2O + 1,6-di-O-phosphonato-beta-D-fructofuranose => Phosphate + 6-O-phosphonato-beta-D-fructofuranose  (cytosol)
   Genes: MGYG000317366_2_43124_45031

16. Fructose-bisphosphatase, EC 3.1.3.11
   H2O + 1,6-di-O-phosphonato-beta-D-fructofuranose => Phosphate + D-fructose-6-phosphate  (cytosol)
   Genes: MGYG000317366_2_43124_45031

Genes: MGYG000317366_31_5378_6643, MGYG000317366_2_43124_45031, MGYG000317366_8_37742_36444, MGYG000317366_31_2024_2767, MGYG000317366_2_139637_138717, MGYG000317366_31_627_1868, MGYG000317366_31_2939_4447

Subsystem: gluconeogenesis I